filtered-Reactions.tbl (DriesClose/Validation-PaRMMoSaHN): PEPTIDOGLYCANSYN-PWY2
Organism: an organism or community that the file does not name
11 reactions and 10 genes.

- L-Glutamate ⇌ D-Glutamate in the cytosol. glutamate racemase (EC 5.1.1.3), encoded by HFBJIN_18510.
- ATP + D-Glutamate + UDP-N-acetylmuramoyl-L-alanine → Phosphate + H+ + ADP + UDP-N-acetylmuramoyl-L-alanyl-D-glutamate in the cytosol. UDP-N-acetylmuramoyl-L-alanine:D-glutamate ligase(ADP-forming) (EC 6.3.2.9), encoded by HFBJIN_00660.
- ATP + meso-2,6-Diaminopimelate + UDP-N-acetylmuramoyl-L-alanyl-D-glutamate → Phosphate + H+ + ADP + UDP-N-acetylmuramoyl-L-alanyl-D-gamma-glutamyl-meso-2-6-diaminopimelate in the cytosol. UDP-N-acetylmuramoyl-L-alanyl-D-glutamate:(L)-meso-2,6-diaminoheptanedioate gamma-ligase (ADP-forming) (EC 6.3.2.13), encoded by HFBJIN_07295 or HFBJIN_08550.
- Phosphoenolpyruvate + UDP-N-acetylglucosamine → Phosphate + UDP-N-acetylglucosamine enolpyruvate in the cytosol. Phosphoenolpyruvate:UDP-N-acetyl-D-glucosamine 1-carboxyvinyl-transferase (EC 2.5.1.7), encoded by HFBJIN_02390 or HFBJIN_26170.
- H+ + NADH + UDP-N-acetylglucosamine enolpyruvate → NAD + UDP-MurNAc in the cytosol. UDP-N-acetylmuramate:NADP+ oxidoreductase (EC 1.3.1.98, 1.1.1.158), encoded by HFBJIN_24705.
- ATP + L-Alanine + UDP-MurNAc → Phosphate + H+ + ADP + UDP-N-acetylmuramoyl-L-alanine in the cytosol. UDP-N-acetylmuramate:L-alanine ligase (ADP-forming) (EC 6.3.2.8), encoded by HFBJIN_00440.
- H+ + NADPH + UDP-N-acetylglucosamine enolpyruvate → NADP + UDP-MurNAc in the cytosol. UDP-N-acetylmuramate:NADP+ oxidoreductase (EC 1.3.1.98, 1.1.1.158), encoded by HFBJIN_24705.
- Undecaprenylphosphate + UDPMurAc(oyl-L-Ala-D-gamma-Glu-L-Lys-D-Ala-D-Ala) ⇌ UMP + MurAc(oyl-L-Ala-D-gamma-Glu-L-Lys-D-Ala-D-Ala)-diphospho- undecaprenol in the cytosol. UDPMurAc(oyl-L-Ala-D-gamma-Glu-L-Lys-D-Ala-D-Ala):undecaprenyl-phosphate phospho-N-acetylmuramoyl-pentapeptide-transferase (EC 2.7.8.13), encoded by HFBJIN_08560.
- Undecaprenylphosphate + UDP-N-acetylmuramoyl-L-alanyl-D-glutamyl-6-carboxy-L-lysyl-D-alanyl- D-alanine ⇌ UMP + Undecaprenyl-diphospho-N-acetylmuramoyl-L-alanyl-D-glutamyl-meso-2-6-diaminopimeloyl-D-alanyl-D-alanine in the cytosol. UDP-N-acetylmuramoyl-L-alanyl-gamma-D-glutamyl-meso-2,6-diaminopimeloyl-D-alanyl-D-alanine:undecaprenyl-phosphate phospho-N-acetylmuramoyl-pentapeptide-transferase (EC 2.7.8.13), encoded by HFBJIN_08560.
- UDP-N-acetylglucosamine + Undecaprenyl-diphospho-N-acetylmuramoyl-L-alanyl-D-glutamyl-meso-2-6-diaminopimeloyl-D-alanyl-D-alanine ⇌ UDP + Undecaprenyl-diphospho-N-acetylmuramoyl--N-acetylglucosamine-L-ala-D-glu-meso-2-6-diaminopimeloyl-D-ala-D-ala in the cytosol. UDP-N-acetyl-D-glucosamine:undecaprenyl-diphospho-N-acetylmuramoyl-L-alanyl-gamma-D-glutamyl-meso-2,6-diaminopimeloyl-D-alanyl-D-alanine 4-beta-N-acetylglucosaminlytransferase (EC 2.4.1.227), encoded by HFBJIN_22200.
- UDP-N-acetylglucosamine + MurAc(oyl-L-Ala-D-gamma-Glu-L-Lys-D-Ala-D-Ala)-diphospho- undecaprenol ⇌ UDP + Undecaprenyl-diphospho-N-acetylmuramoyl-(N-acetylglucosamine)-L-alanyl-gamma-D-glutamyl-L-lysyl-D-alanyl-D-alanine in the cytosol. UDP-N-acetyl-D-glucosamine:N-acetyl-alpha-D-muramyl(oyl-L-Ala-gamma-D-Glu-L-Lys-D-Ala-D-Ala)-diphosphoundecaprenol 4-beta-N-acetylglucosaminlytransferase (EC 2.4.1.227), encoded by HFBJIN_22200.